AGORA 1.03 Olsenella uli DSM 7084: Ubiquinone and other terpenoid-quinone biosynthesis
Organism: Olsenella uli DSM 7084
6 reactions and 1 gene.

1. 2-octaprenyl-6-methoxyphenol hydroxylase (anaerobic) (OMPHHX3)
   2-Octaprenyl-6-methoxyphenol + 2 ATP + 3 H2O + NAD+ → 2-Octaprenyl-6-methoxy-1,4-benzoquinol + 2 ADP + 3 H+ + NADH + 2 phosphate  (cytosol)

2. 2-Octaprenyl-6-methoxy-benzoquinol methylase (OMBZLM), EC 2.1.1.201
   2-Octaprenyl-6-methoxy-1,4-benzoquinol + S-Adenosyl-L-methionine → 2-Octaprenyl-3-methyl-6-methoxy- 1,4-benzoquinol + S-Adenosyl-L-homocysteine + H+  (cytosol)

3. 2-Octaprenyl-3-methyl-6-methoxy-1,4-benzoquinol hydroxylase (anaerobic) (OMMBLHX3)
   2-Octaprenyl-3-methyl-6-methoxy- 1,4-benzoquinol + 2 ATP + 3 H2O + NAD+ → 2-Octaprenyl-3-methyl-5-hydroxy-6-methoxy-1,4-benzoquinol + 2 ADP + 3 H+ + NADH + 2 phosphate  (cytosol)

4. 3-Dimethylubiquinonol 3-methyltransferase (DMQMT), EC 2.1.1.64
   2-Octaprenyl-3-methyl-5-hydroxy-6-methoxy-1,4-benzoquinol + S-Adenosyl-L-methionine → S-Adenosyl-L-homocysteine + H+ + Ubiquinol-8  (cytosol)

5. Octaprenyl-hydroxybenzoate decarboxylase (OPHBDC), EC 4.1.1.98
   3-Octaprenyl-4-hydroxybenzoate + H+ → 2-Octaprenylphenol + CO2  (cytosol)
   Genes: g.2670.peg.421

6. 2-Octaprenylphenol hydroxylase (anaerobic) (OPHHX3)
   2-Octaprenylphenol + 2 ATP + 3 H2O + NAD+ → 2-Octaprenyl-6-hydroxyphenol + 2 ADP + 3 H+ + NADH + 2 phosphate  (cytosol)